One subsystem of Model Exported from COBRA Toolbox (hongzhonglu/yeast_GEM_multi_omics_analysis), a genome-scale metabolic model of Saccharomyces cerevisiae S288C: 21 reactions and 14 genes.

- D-erythrose 4-phosphate + H2O + phosphoenolpyruvate → 7-phospho-2-dehydro-3-deoxy-D-arabino-heptonic acid + phosphate in the cytoplasm. 2-deoxy-D-arabino-heptulosonate 7-phosphate synthetase, encoded by ARO3 [YDR035W] or ARO4 [YBR249C].
- D-erythrose 4-phosphate + H2O + phosphoenolpyruvate → 7-phospho-2-dehydro-3-deoxy-D-arabino-heptonic acid + phosphate in the cytoplasm. 3-deoxy-D-arabino-heptulosonate 7-phosphate synthetase, encoded by ARO4 [YBR249C] or ARO3 [YDR035W].
- 7-phospho-2-dehydro-3-deoxy-D-arabino-heptonic acid → 3-dehydroquinate + phosphate in the cytoplasm. 3-dehydroquinate synthase, encoded by ARO1 [YDR127W].
- 3-dehydroquinate → 3-dehydroshikimate + H2O in the cytoplasm. 3-dehydroquinate dehydratase, encoded by ARO1 [YDR127W].
- 3-dehydroshikimate + H+ + NADPH → NADP(+) + shikimate in the cytoplasm. shikimate dehydrogenase, encoded by ARO1 [YDR127W].
- NADP(+) + prephenate → 3-(4-hydroxyphenyl)pyruvate + CO2 + NADPH in the cytoplasm. prephenate dehydrogenase (NADP), encoded by TYR1 [YBR166C].
- 3-(4-hydroxyphenyl)pyruvate + L-alanine ⇌ L-tyrosine + pyruvate in the cytoplasm. tyrosine transaminase, encoded by ARO9 [YHR137W].
- L-phenylalanine + pyruvate ⇌ keto-phenylpyruvate + L-alanine in the cytoplasm. phenylalanine transaminase, encoded by ARO9 [YHR137W]. MetaNetX ID curated (PR #220) | KEGG ID curated (PR #220)
- 2-oxoglutarate + L-phenylalanine ⇌ keto-phenylpyruvate + L-glutamate in the cytoplasm. phenylalanine transaminase, encoded by ARO8 [YGL202W]. MetaNetX ID curated (PR #220)
- keto-phenylpyruvate + L-tryptophan → indole-3-pyruvate + L-phenylalanine in the cytoplasm. tryptophan transaminase, encoded by ARO9 [YHR137W].
- ATP + shikimate → 3-phosphoshikimic acid + ADP + H+ in the cytoplasm. shikimate kinase, encoded by ARO1 [YDR127W].
- 3-phosphoshikimic acid + phosphoenolpyruvate → 5-O-(1-carboxyvinyl)-3-phosphoshikimic acid + phosphate in the cytoplasm. 3-phosphoshikimate 1-carboxyvinyltransferase, encoded by ARO1 [YDR127W].
- 5-O-(1-carboxyvinyl)-3-phosphoshikimic acid → chorismate + phosphate in the cytoplasm. chorismate synthase, encoded by ARO2 [YGL148W].
- chorismate + L-glutamine → anthranilate + H+ + L-glutamate + pyruvate in the cytoplasm. anthranilate synthase, encoded by TRP2 [YER090W] and TRP3 [YKL211C].
- anthranilate + PRPP → diphosphate + N-(5-phospho-beta-D-ribosyl)anthranilate in the cytoplasm. anthranilate phosphoribosyltransferase, encoded by TRP4 [YDR354W].
- N-(5-phospho-beta-D-ribosyl)anthranilate → 1-(2-carboxyphenylamino)-1-deoxy-D-ribulose 5-phosphate in the cytoplasm. phosphoribosylanthranilate isomerase, encoded by TRP1 [YDR007W].
- 1-(2-carboxyphenylamino)-1-deoxy-D-ribulose 5-phosphate + H+ → 1-C-(indol-3-yl)glycerol 3-phosphate + CO2 + H2O in the cytoplasm. indole-3-glycerol-phosphate synthase, encoded by TRP3 [YKL211C].
- 1-C-(indol-3-yl)glycerol 3-phosphate + L-serine → glyceraldehyde 3-phosphate + H2O + L-tryptophan in the cytoplasm. tryptophan synthase (indoleglycerol phosphate), encoded by TRP5 [YGL026C].
- 2-oxoglutarate + L-tryptophan → indole-3-pyruvate + L-glutamate in the cytoplasm. tryptophan transaminase, encoded by ARO8 [YGL202W].
- chorismate → prephenate in the cytoplasm. chorismate mutase, encoded by ARO7 [YPR060C].
- H+ + prephenate → CO2 + H2O + keto-phenylpyruvate in the cytoplasm. prephenate dehydratase, encoded by PHA2 [YNL316C]. MetaNetX ID curated (PR #220)

Genes: ARO3, ARO4, ARO1, TRP4, TRP2, TRP3, ARO7, ARO2, ARO8, TRP1, PHA2, TYR1, TRP5, ARO9

Subsystem: Phenylalanine, tyrosine and tryptophan biosynthesis